Geraniol degradation in Lactobacillus kefiranofaciens subsp. kefirgranum DSM 10550 = JCM 8572
Subsystem of Lactobacillus kefiranofaciens subsp. kefirgranum DSM 10550 = JCM 8572 (Tjmoutinho/Lactobacillus), a genome-scale metabolic model of Lactobacillus kefiranofaciens subsp. kefirgranum DSM 10550 = JCM 8572. It holds 3 reactions and 2 genes.
The model file names no subsystems; reactions are grouped by the subsystem or pathway that their identifiers have in BiGG, VMH, KEGG or MetaCyc, so a group may be only a fragment of its pathway.

reaction | equation | compartment | EC | gene rule | PMID
rxn07875 | H2O + NAD + Geranial ⇌ NADH + 2 H+ + Geranic acid | cytosol | 1.2.1.-, 1.2.1.86 | 1423828_._3_._peg_._2547 or 1423828_._3_._peg_._2548 | -
rxn07876 | H2O + NAD + (R)-(+)-Citronellal ⇌ NADH + 2 H+ + Citronellate | cytosol | 1.2.1.- | 1423828_._3_._peg_._2547 or 1423828_._3_._peg_._2548 | -
rxn07885 | H2O + NAD + (S)-(-)-Citronellal ⇌ NADH + 2 H+ + Citronellate | cytosol | 1.2.1.- | 1423828_._3_._peg_._2547 or 1423828_._3_._peg_._2548 | -